Imatm1 (ssbio/Alveolar-Macrophage): Omega-6 fatty acid metabolism
Organism: Homo sapiens
5 reactions and 11 genes.

reaction | equation | compartment | EC | gene rule | PMID
linoleoyl-CoA,ferrocytochrome b5:oxygen oxidoreductase (6,7 cis-dehydrogenating) | H+ + linoleoyl-CoA + NADPH + O2 → gamma-linolenoyl-CoA + 2 H2O + NADP+ | cytosol | 1.14.19.3 | FADS2 or FADS1 or FADS3 | -
MAR02380 | dihomo-gamma-linolenoyl-CoA + H+ + NADPH + O2 → arachidonyl-CoA + 2 H2O + NADP+ | cytosol | 1.14.19.- | FADS2 or FADS1 or FADS3 | -
MAR02408 | (6Z,9Z,12Z,15Z,18Z)-tetracosapentaenoyl-CoA + FAD → FADH2 + trans-2-all-cis-6,9,12,15,18-tetracosahexaenoyl-CoA | peroxisome | 1.3.3.6 | ACOX3 or ACOX1 | 11734209
MAR02409 | H2O + trans-2-all-cis-6,9,12,15,18-tetracosahexaenoyl-CoA → 3(S)-hydroxy-tetracosa-6,9,12,15,18-all-cis-pentaenoyl-CoA | peroxisome | 4.2.1.17 | HADHA and EHHADH and ECI1 and ECI2 | 11734209
MAR02410 | 3(S)-hydroxy-tetracosa-6,9,12,15,18-all-cis-pentaenoyl-CoA + NAD+ → 3-oxo-all-cis-6,9,12,15,18-tetracosapentaenoyl-CoA + H+ + NADH | peroxisome | 1.1.1.35, 1.1.1.211 | ACAA1 and EHHADH and HSD17B4 | 11734209